TETRAHYDROBIOPTERIN METABOLISM in Pyramidobacter piscolens W5455
Subsystem of Pyramidobacter piscolens W5455 (cgj-tang/MAMBO_MCMC_run), a genome-scale metabolic model of Pyramidobacter piscolens W5455. It holds 3 reactions and 1 gene.
The model file names no subsystems; reactions are grouped by the subsystem or pathway that their identifiers have in BiGG, VMH, KEGG or MetaCyc, so a group may be only a fragment of its pathway.

1. GTP 7,8-8,9-dihydrolase Folate biosynthesis EC:3.5.4.16 (r0120)
   GTP + Water => Formamidopyrimidine nucleoside triphosphate  (cytosol)
   Genes: g.1034.peg.1462 [g51]

2. 2-Amino-4-hydroxy-6-(erythro-1,2,3-trihydroxypropyl) dihydropteridine triphosphate 7,8-8,9-dihydrolase Folate biosynthesis EC:3.5.4.16 (r0708)
   7,8-dihydroneopterin 3'-triphosphate(4-) + Water => 2,5-Diamino-6-(5-triphosphoryl-3,4-trihydroxy-2-oxopentyl)- amino-4-oxopyrimidine  (cytosol)
   Genes: g.1034.peg.1462 [g51]

3. GTP 7,8-8,9-dihydrolase Folate biosynthesis EC:3.5.4.16 (r0777)
   2,5-Diaminopyrimidine nucleoside triphosphate => 2,5-Diamino-6-(5-triphosphoryl-3,4-trihydroxy-2-oxopentyl)- amino-4-oxopyrimidine  (cytosol)
   Genes: g.1034.peg.1462 [g51]